One subsystem of GCA_000018045.1 (dienerlab/2026_strain_course), a genome-scale metabolic model of an organism or community that the file does not name: 34 reactions and 4 genes.

- Acyl-CoA + 2-Acyl-sn-glycerol 3-phosphate => H+ + CoA + 1,2-diacyl-sn-glycerol 3-phosphate in the cytosol. Acyl-CoA:2-acyl-sn-glycerol-3-phosphate O-acyltransferase (EC 2.3.1.51), encoded by CP000822_1_2620 or CP000822_1_3668.
- Glycerol-3-phosphate + Acyl-CoA => CoA + 2-Acyl-sn-glycerol 3-phosphate in the cytosol. Acyl-CoA:sn-glycerol-3-phosphate 2-O-acyltransferase (EC 2.3.1.15), encoded by CP000822_1_3226 or CP000822_1_3700.
- H+ + Dodecanoyl-ACP + 1-dodecanoyl-sn-glycerol 3-phosphate => ACP + 1,2-didodecanoyl-sn-glycerol 3-phosphate in the cytosol. 1-tetradecanoyl-sn-glycerol 3-phosphate O-acyltransferase (n-C12:0) (EC 2.3.1.51), encoded by CP000822_1_2620 or CP000822_1_3668.
- H+ + Myristoyl-ACP + 1-tetradecanoyl-sn-glycerol 3-phosphate <=> ACP + 1,2-ditetradecanoyl-sn-glycerol 3-phosphate in the cytosol. 1-tetradecanoyl-sn-glycerol 3-phosphate O-acyltransferase (n-C14:0) (EC 2.3.1.51), encoded by CP000822_1_2620 or CP000822_1_3668.
- Glycerol-3-phosphate + Myristoyl-ACP <=> ACP + 1-tetradecanoyl-sn-glycerol 3-phosphate in the cytosol. glycerol-3-phosphate acyltransferase (C14:0) (EC 2.3.1.15), encoded by CP000822_1_3226 or CP000822_1_3700.
- H+ + Myristoyl-CoA + 1-tetradecanoyl-sn-glycerol 3-phosphate => CoA + 1,2-ditetradecanoyl-sn-glycerol 3-phosphate in the cytosol. myristoyl-1-acylglycerol-3-phosphate O-acyltransferase (EC 2.3.1.51), encoded by CP000822_1_2620 or CP000822_1_3668.
- Tetradecenoyl-ACP + 1-tetradec-7-enoyl-sn-glycerol 3-phosphate => ACP + 1,2-ditetradec-7-enoyl-sn-glycerol 3-phosphate in the cytosol. 1-tetradec-7-enoyl-sn-glycerol 3-phosphate O-acyltransferase (n-C14:1) (EC 2.3.1.51), encoded by CP000822_1_2620 or CP000822_1_3668.
- Palmitoyl-ACP + 1-hexadecanoyl-sn-glycerol 3-phosphate => ACP + 1,2-dihexadecanoyl-sn-glycerol 3-phosphate in the cytosol. 1-hexadecanoyl-sn-glycerol 3-phosphate O-acyltransferase (n-C16:0) (EC 2.3.1.51), encoded by CP000822_1_2620 or CP000822_1_3668.
- Hexadecenoyl-ACP + 1-hexadec-9-enoyl-sn-glycerol 3-phosphate => ACP + 1,2-dihexadec-9-enoyl-sn-glycerol 3-phosphate in the cytosol. 1-hexadec-7-enoyl-sn-glycerol 3-phosphate O-acyltransferase (n-C16:1) (EC 2.3.1.51), encoded by CP000822_1_2620 or CP000822_1_3668.
- H+ + Octadecanoyl-ACP + 1-octadecanoyl-sn-glycerol 3-phosphate => ACP + 1,2-dioctadecanoyl-sn-glycerol 3-phosphate in the cytosol. 1-octadecanoyl-sn-glycerol 3-phosphate O-acyltransferase (n-C18:0) (EC 2.3.1.51), encoded by CP000822_1_2620 or CP000822_1_3668.
- Octadecenoyl-ACP + 1-octadec-11-enoyl-sn-glycerol 3-phosphate => ACP + 1,2-dioctadec-11-enoyl-sn-glycerol 3-phosphate in the cytosol. 1-octadec-7-enoyl-sn-glycerol 3-phosphate O-acyltransferase (n-C18:1) (EC 2.3.1.51), encoded by CP000822_1_2620 or CP000822_1_3668.
- Glycerol-3-phosphate + Dodecanoyl-ACP => ACP + 1-dodecanoyl-sn-glycerol 3-phosphate in the cytosol. glycerol-3-phosphate acyltransferase (C12:0) (EC 2.3.1.15), encoded by CP000822_1_3226 or CP000822_1_3700.
- H+ + Glycerol-3-phosphate + Tetradecenoyl-ACP => ACP + 1-tetradec-7-enoyl-sn-glycerol 3-phosphate in the cytosol. glycerol-3-phosphate acyltransferase (C14:1) (EC 2.3.1.15), encoded by CP000822_1_3226 or CP000822_1_3700.
- H+ + Glycerol-3-phosphate + Palmitoyl-ACP => ACP + 1-hexadecanoyl-sn-glycerol 3-phosphate in the cytosol. glycerol-3-phosphate acyltransferase (C16:0) (EC 2.3.1.15), encoded by CP000822_1_3226 or CP000822_1_3700.
- CoA + 1-hexadecanoyl-sn-glycerol 3-phosphate => H+ + Glycerol-3-phosphate + Palmitoyl-CoA in the cytosol. glycerol-3-phosphate: acyl-coa acyltransferase (16:0) (EC 2.3.1.15), encoded by CP000822_1_3226 or CP000822_1_3700.
- H+ + Glycerol-3-phosphate + Hexadecenoyl-ACP => ACP + 1-hexadec-9-enoyl-sn-glycerol 3-phosphate in the cytosol. glycerol-3-phosphate acyltransferase (C16:1) (EC 2.3.1.15), encoded by CP000822_1_3226 or CP000822_1_3700.
- Glycerol-3-phosphate + Octadecanoyl-ACP => ACP + 1-octadecanoyl-sn-glycerol 3-phosphate in the cytosol. glycerol-3-phosphate acyltransferase (C18:0) (EC 2.3.1.15), encoded by CP000822_1_3226 or CP000822_1_3700.
- H+ + strcoa + 1-octadecanoyl-sn-glycerol 3-phosphate => CoA + 1,2-dioctadecanoyl-sn-glycerol 3-phosphate in the cytosol. stearoyl-1-acylglycerol-3-phosphate O-acyltransferase (EC 2.3.1.51), encoded by CP000822_1_2620 or CP000822_1_3668.
- H+ + Glycerol-3-phosphate + Octadecenoyl-ACP => ACP + 1-octadec-11-enoyl-sn-glycerol 3-phosphate in the cytosol. glycerol-3-phosphate acyltransferase (C18:1) (EC 2.3.1.15), encoded by CP000822_1_3226 or CP000822_1_3700.
- Glycerol-3-phosphate + Myristoyl-CoA => CoA + 1-tetradecanoyl-sn-glycerol 3-phosphate in the cytosol. myristoyl-glycerol-3-phosphate O-acyltransferase (EC 2.3.1.15), encoded by CP000822_1_3226 or CP000822_1_3700.
- Glycerol-3-phosphate + strcoa => CoA + 1-octadecanoyl-sn-glycerol 3-phosphate in the cytosol. acyl-CoA:sn-glycerol-3-phosphate 1-O-acyltransferase (EC 2.3.1.15), encoded by CP000822_1_3226 or CP000822_1_3700.
- Glycerol-3-phosphate + fa11coa => CoA + 1-isoheptadecanoyl-sn-glycerol 3-phosphate in the cytosol. isoheptadecanoyl-glycerol-3-phosphate O-acyltransferase (EC 2.3.1.15), encoded by CP000822_1_3226 or CP000822_1_3700.
- fa11coa + 1-isoheptadecanoyl-sn-glycerol 3-phosphate => H+ + CoA + 1,2-diisoheptadecanoyl-sn-glycerol 3-phosphate in the cytosol. isoheptadecanoyl-1-acylglycerol-3-phosphate O-acyltransferase (EC 2.3.1.51), encoded by CP000822_1_2620 or CP000822_1_3668.
- Glycerol-3-phosphate + fa12coa => CoA + 1-anteisoheptadecanoyl-sn-glycerol 3-phosphate in the cytosol. anteisoheptadecanoyl-glycerol-3-phosphate O-acyltransferase (EC 2.3.1.15), encoded by CP000822_1_3226 or CP000822_1_3700.
- fa12coa + 1-anteisoheptadecanoyl-sn-glycerol 3-phosphate => H+ + CoA + 1,2-dianteisoheptadecanoyl-sn-glycerol 3-phosphate in the cytosol. anteisoheptadecanoyl-1-acylglycerol-3-phosphate O-acyltransferase (EC 2.3.1.51), encoded by CP000822_1_2620 or CP000822_1_3668.
- Glycerol-3-phosphate + fa1coa => CoA + 1-isotetradecanoyl-sn-glycerol 3-phosphate in the cytosol. isotetradecanoyl-glycerol-3-phosphate O-acyltransferase (EC 2.3.1.15), encoded by CP000822_1_3226 or CP000822_1_3700.
- fa1coa + 1-isotetradecanoyl-sn-glycerol 3-phosphate => H+ + CoA + 1,2-diisotetradecanoyl-sn-glycerol 3-phosphate in the cytosol. isotetradecanoyl-1-acylglycerol-3-phosphate O-acyltransferase (EC 2.3.1.51), encoded by CP000822_1_2620 or CP000822_1_3668.
- Glycerol-3-phosphate + fa3coa => CoA + 1-isopentadecanoyl-sn-glycerol 3-phosphate in the cytosol. isopentadecanoyl-glycerol-3-phosphate O-acyltransferase (EC 2.3.1.15), encoded by CP000822_1_3226 or CP000822_1_3700.
- fa3coa + 1-isopentadecanoyl-sn-glycerol 3-phosphate => H+ + CoA + 1,2-diisopentadecanoyl-sn-glycerol 3-phosphate in the cytosol. isopentadecanoyl-1-acylglycerol-3-phosphate O-acyltransferase (EC 2.3.1.51), encoded by CP000822_1_2620 or CP000822_1_3668.
- Glycerol-3-phosphate + fa4coa => CoA + 1-anteisopentadecanoyl-sn-glycerol 3-phosphate in the cytosol. anteisopentadecanoyl-glycerol-3-phosphate O-acyltransferase (EC 2.3.1.15), encoded by CP000822_1_3226 or CP000822_1_3700.
- fa4coa + 1-anteisopentadecanoyl-sn-glycerol 3-phosphate => H+ + CoA + 1,2-dianteisopentadecanoyl-sn-glycerol 3-phosphate in the cytosol. anteisopentadecanoyl-1-acylglycerol-3-phosphate O-acyltransferase (EC 2.3.1.51), encoded by CP000822_1_2620 or CP000822_1_3668.
- Glycerol-3-phosphate + fa6coa => CoA + 1-isohexadecanoyl-sn-glycerol 3-phosphate in the cytosol. isohexadecanoyl-glycerol-3-phosphate O-acyltransferase (EC 2.3.1.15), encoded by CP000822_1_3226 or CP000822_1_3700.
- fa6coa + 1-isohexadecanoyl-sn-glycerol 3-phosphate => H+ + CoA + 1,2-diisohexadecanoyl-sn-glycerol 3-phosphate in the cytosol. isohexadecanoyl-1-acylglycerol-3-phosphate O-acyltransferase (EC 2.3.1.51), encoded by CP000822_1_2620 or CP000822_1_3668.
- Palmitoyl-CoA + 1-hexadecanoyl-sn-glycerol 3-phosphate => CoA + 1,2-dihexadecanoyl-sn-glycerol 3-phosphate in the cytosol. palmitoyl-1-acylglycerol-3-phosphate O-acyltransferase (EC 2.3.1.51), encoded by CP000822_1_2620 or CP000822_1_3668.

Subsystem: oleate biosynthesis III (cyanobacteria)